One subsystem of Ligilactobacillus_salivarius_MAG_01_testmultiplegenomes (TheMEMOLab/SalmonMicrobialGenomeAtlas_SMGA), a genome-scale metabolic model of Ligilactobacillus salivarius: 22 reactions and 20 genes.

1. O-Acetyl-L-homoserine acetate-lyase
   O-Acetyl-L-homoserine + Reduced thioredoxin + thiosulfate(2-) <=> Acetate + H+ + L-homocysteine + Sulfite + Oxidized thioredoxin  (cytosol)
   Genes: Ligilactobacillus_salivarius_MAG_01__testmultiplegenomes.RAST.CDS.1328

2. cysteine synthase (Thiosulfate)
   O-Acetyl-L-serine + Reduced thioredoxin + thiosulfate(2-) <=> Acetate + L-cysteine + H+ + Sulfite + Oxidized thioredoxin  (cytosol)
   Genes: Ligilactobacillus_salivarius_MAG_01__testmultiplegenomes.RAST.CDS.1542

3. Cysteine Desulfhydrase, EC 4.4.1.1, 4.4.1.28, 4.4.1.8
   L-cysteine + H2O => Hydrogen sulfide + Ammonium + Pyruvate  (cytosol)
   Genes: Ligilactobacillus_salivarius_MAG_01__testmultiplegenomes.RAST.CDS.1289

4. O-acetylhomoserine (thiol)-lyase, EC 2.5.1.49
   O-Acetyl-L-homoserine + Hydrogen sulfide => Acetate + H+ + L-homocysteine  (cytosol)
   Genes: Ligilactobacillus_salivarius_MAG_01__testmultiplegenomes.RAST.CDS.1328

5. Adenosylhomocysteinase
   S-Adenosyl-L-homocysteine + H2O <=> Adenosine + L-homocysteine  (cytosol)
   Genes: Ligilactobacillus_salivarius_MAG_01__testmultiplegenomes.RAST.CDS.353

6. Cystathionine Beta-Synthase, EC 4.2.1.22
   L-homocysteine + L-serine => L-cystathionine + H2O  (cytosol)
   Genes: Ligilactobacillus_salivarius_MAG_01__testmultiplegenomes.RAST.CDS.1288

7. Cystathionine G-Lyase, EC 4.4.1.1
   L-cystathionine + H2O => 2-Oxobutanoate + L-cysteine + Ammonium  (cytosol)
   Genes: Ligilactobacillus_salivarius_MAG_01__testmultiplegenomes.RAST.CDS.1289

8. Cysteine Transaminase, EC 2.6.1.1, 2.6.1.3
   2-Oxoglutarate + L-cysteine <=> L-glutamate + 3-mercaptopyruvate  (cytosol)
   Genes: Ligilactobacillus_salivarius_MAG_01__testmultiplegenomes.RAST.CDS.1351 or Ligilactobacillus_salivarius_MAG_01__testmultiplegenomes.RAST.CDS.884 or Ligilactobacillus_salivarius_MAG_01__testmultiplegenomes.RAST.CDS.452

9. 2-keto-4-methylthiobutyrate transamination, EC 2.6.1.5, 2.6.1.57
   2-keto-4-methylthiobutyrate + L-glutamate => 2-Oxoglutarate + L-methionine  (cytosol)
   Genes: Ligilactobacillus_salivarius_MAG_01__testmultiplegenomes.RAST.CDS.120

10. Methionine Adenosyltransferase, EC 2.5.1.6
   ATP + H2O + L-methionine => S-Adenosyl-L-methionine + phosphate + Diphosphate  (cytosol)
   Genes: Ligilactobacillus_salivarius_MAG_01__testmultiplegenomes.RAST.CDS.218

11. homocysteine S-methyltransferase, EC 2.1.1, 2.1.1.10
   S-Adenosyl-L-methionine + L-homocysteine => S-Adenosyl-L-homocysteine + H+ + L-methionine  (cytosol)
   Genes: Ligilactobacillus_salivarius_MAG_01__testmultiplegenomes.RAST.CDS.1571

12. S-adenosylhomocysteine nucleosidase reversible, EC 3.2.2.9
   S-Adenosyl-L-homocysteine + H2O <=> Adenine + S-Ribosyl-L-homocysteine  (cytosol)
   Genes: Ligilactobacillus_salivarius_MAG_01__testmultiplegenomes.RAST.CDS.519

13. S-ribosylhomocysteine cleavage enzyme, EC 4.4.1.21
   S-Ribosyl-L-homocysteine => 4,5-dihydroxy-2,3-pentanedione + L-homocysteine  (cytosol)
   Genes: Ligilactobacillus_salivarius_MAG_01__testmultiplegenomes.RAST.CDS.1167

14. Homocysteine Methyltransferase, EC 2.1.1.10
   L-homocysteine + S-Methyl-L-methionine => H+ + 2 L-methionine  (cytosol)
   Genes: Ligilactobacillus_salivarius_MAG_01__testmultiplegenomes.RAST.CDS.1571

15. L-methionine-S-oxide reductase, reversible
   L-Methionine Sulfoxide + Reduced thioredoxin <=> H2O + L-methionine + Oxidized thioredoxin  (cytosol)
   Genes: (Ligilactobacillus_salivarius_MAG_01__testmultiplegenomes.RAST.CDS.888 or Ligilactobacillus_salivarius_MAG_01__testmultiplegenomes.RAST.CDS.159) or Ligilactobacillus_salivarius_MAG_01__testmultiplegenomes.RAST.CDS.611

16. O-succinylhomoserine lyase (L-cysteine), EC 2.5.1.48
   L-cysteine + O-Succinyl-L-homoserine => L-cystathionine + H+ + Succinate  (cytosol)
   Genes: Ligilactobacillus_salivarius_MAG_01__testmultiplegenomes.RAST.CDS.1328

17. cysteine synthase, EC 2.5.1.47, 2.5.1.65
   O-Acetyl-L-serine + Hydrogen sulfide => Acetate + L-cysteine + H+  (cytosol)
   Genes: Ligilactobacillus_salivarius_MAG_01__testmultiplegenomes.RAST.CDS.1542

18. O-succinylhomoserine lyase (H2S), irreversible, EC 2.5.1.-, 2.5.1.48
   Hydrogen sulfide + O-Succinyl-L-homoserine => H+ + L-homocysteine + Succinate  (cytosol)
   Genes: Ligilactobacillus_salivarius_MAG_01__testmultiplegenomes.RAST.CDS.1328

19. homoserine O-succinyltransferase, EC 2.3.1.46
   L-homoserine + Succinyl-CoA => CoA + O-Succinyl-L-homoserine  (cytosol)
   Genes: Ligilactobacillus_salivarius_MAG_01__testmultiplegenomes.RAST.CDS.1543 or Ligilactobacillus_salivarius_MAG_01__testmultiplegenomes.RAST.CDS.1327

20. L-methionine-R-sulfoxide reductase, EC 1.8.4.14
   L-methionine-R-sulfoxide + Reduced thioredoxin => H2O + L-methionine + Oxidized thioredoxin  (cytosol)
   Genes: Ligilactobacillus_salivarius_MAG_01__testmultiplegenomes.RAST.CDS.611

21. RE3009C
   Phosphoadenosine phosphosulfate + Reduced thioredoxin => 2 H+ + adenosine 3,5-bismonophosphate(4-) + Sulfite + Oxidized thioredoxin  (cytosol)
   Genes: Ligilactobacillus_salivarius_MAG_01__testmultiplegenomes.RAST.CDS.322

22. L-Serine Ammonia-Lyase Ec:4.3.1.17
   L-serine => Ammonium + Pyruvate  (cytosol)
   Genes: Ligilactobacillus_salivarius_MAG_01__testmultiplegenomes.RAST.CDS.74

Subsystem: Methionine and cysteine metabolism